One subsystem of Spirodela_polyrhiza_SEED_model (dengxiao01/model_contorl), a genome-scale metabolic model of Spirodela polyrhiza: 3 reactions and 6 genes.
The model file names no subsystems; reactions are grouped by the subsystem or pathway that their identifiers have in BiGG, VMH, KEGG or MetaCyc, so a group may be only a fragment of its pathway.

reaction | equation | compartment | EC | gene rule | PMID
RXN-9673 | ATP + CoA + Linoleate => PPi + AMP + Linoleoyl-CoA | stroma_0 | 6.2.1.3 | Spipo7G0043300 or Spipo18G0011700 or Spipo22G0000300 or Spipo13G0009500 or Spipo3G0077600 or Spipo26G0016500 | -
RXN-9673 | ATP + CoA + Linoleate => PPi + AMP + Linoleoyl-CoA | endoplasmic_Reticulum_0 | 6.2.1.3 | Spipo7G0043300 or Spipo18G0011700 or Spipo22G0000300 or Spipo13G0009500 or Spipo3G0077600 or Spipo26G0016500 | -
RXN-9673 | ATP + CoA + Linoleate => PPi + AMP + Linoleoyl-CoA | peroxisome_0 | 6.2.1.3 | Spipo7G0043300 or Spipo18G0011700 or Spipo22G0000300 or Spipo13G0009500 or Spipo3G0077600 or Spipo26G0016500 | -

Subsystem: gamma-linolenate biosynthesis II (animals)